Path2Models BMID000000141987: One carbon pool by folate
Organism: Acinetobacter calcoaceticus (strain PHEA-2)
26 reactions and 28 genes.
The model assigns no subsystems; reactions are grouped by the KEGG pathway of their KEGG reaction, so a group may be only a fragment of its pathway. Arrows are two-way because the pipeline did not curate directions.

1. 5,10-Methylenetetrahydrofolate:dUMP C-methyltransferase (MNXR5095_i), EC 2.1.1.45
   (6R)-5,10-methylenetetrahydrofolate + dUMP <-> dTMP + dihydrofolate(2-)  (intracellular)
   Genes: thyA or MetaCyc_GH86_542_MONOMER or MetaCyc_GH86_3441_MONOMER

2. 5,6,7,8-tetrahydrofolate:NAD+ oxidoreductase (MNXR14705_i), EC 1.5.1.3
   H(+) + NADH(2-) + dihydrofolate(2-) <-> (6S)-5,6,7,8-tetrahydrofolate + NAD(+)  (intracellular)
   Genes: folA

3. dihydrofolate:NAD+ oxidoreductase (MNXR14999_i), EC 1.5.1.3
   H(+) + NADH(2-) + folate <-> dihydrofolate(2-) + NAD(+)  (intracellular)
   Genes: folA

4. 5,6,7,8-tetrahydrofolate:NADP+ oxidoreductase (MNXR1561_i), EC 1.5.1.3
   H(+) + dihydrofolate(2-) + NADPH <-> NADP(+) + (6S)-5,6,7,8-tetrahydrofolate  (intracellular)
   Genes: folA or MetaCyc_GH86_3440_MONOMER

5. dihydrofolate:NADP+ oxidoreductase (MNXR2269_i), EC 1.5.1.3
   H(+) + NADPH + folate <-> dihydrofolate(2-) + NADP(+)  (intracellular)
   Genes: folA

6. 5-methyltetrahydrofolate:NADP+ oxidoreductase (MNXR3645_i), EC 1.5.1.20, 1.7.99.5
   H(+) + (6R)-5,10-methylenetetrahydrofolate + NADPH <-> 5-methyltetrahydrofolate(2-) + NADP(+)  (intracellular)
   Genes: met13 or metF

7. 5-Methyltetrahydrofolate:L-homocysteine S-methyltransferase (MNXR3495_i), EC 2.1.1.13, 2.1.1.14
   L-methionine zwitterion + (6S)-5,6,7,8-tetrahydrofolate <-> homocysteine zwitterion + 5-methyltetrahydrofolate(2-)  (intracellular)
   Genes: metH or metE or MetaCyc_GH86_257_MONOMER or MetaCyc_GH86_258_MONOMER

8. 5-methyltetrahydrofolate:NAD+ oxidoreductase (MNXR3644_i), EC 1.5.1.20
   H(+) + NADH(2-) + (6R)-5,10-methylenetetrahydrofolate <-> 5-methyltetrahydrofolate(2-) + NAD(+)  (intracellular)
   Genes: met13 or metF or MetaCyc_GH86_1251_MONOMER or MetaCyc_GH86_1847_MONOMER

9. 5-methyltetrahydrofolate:ferredoxin oxidoreductase (MNXR8683_i), EC 1.5.7.1
   2 H(+) + 2 reduced ferredoxin + (6R)-5,10-methylenetetrahydrofolate <-> 2 oxidized ferredoxin + 5-methyltetrahydrofolate(2-)  (intracellular)
   Genes: met13 or metF or MetaCyc_GH86_1251_MONOMER or MetaCyc_GH86_1847_MONOMER

10. Trimethylsulfonium:tetrahydrofolate N-methyltransferase (MNXR15078_i), EC 2.1.1.19
   H(+) + 5-methyltetrahydrofolate(2-) + dimethyl sulfide <-> trimethylsulfonium + (6S)-5,6,7,8-tetrahydrofolate  (intracellular)

11. 10-Formyltetrahydrofolate:5'-phosphoribosylglycinamide formyltransferase (MNXR2551_i), EC 2.1.2.2
   H(+) + N(2)-formyl-N(1)-(5-phospho-D-ribosyl)glycinamide(2-) + (6S)-5,6,7,8-tetrahydrofolate <-> 10-formyltetrahydrofolate(2-) + N(1)-(5-phospho-D-ribosyl)glycinamide(1-)  (intracellular)
   Genes: purT or purN or purH or MetaCyc_GH86_2067_MONOMER or MetaCyc_GH86_3509_MONOMER

12. 10-Formyltetrahydrofolate:5'-phosphoribosyl-5-amino-4-imidazolecarboxamide formyltransferase (MNXR588_i), EC 2.1.2.3
   10-formyltetrahydrofolate(2-) + 5-amino-1-(5-phospho-D-ribosyl)imidazole-4-carboxamide(2-) <-> 5-formamido-1-(5-phospho-D-ribosyl)imidazole-4-carboxamide(2-) + (6S)-5,6,7,8-tetrahydrofolate  (intracellular)
   Genes: purH or purT or purN or MetaCyc_GH86_1687_MONOMER

13. 5,10-Methylenetetrahydrofolate:glycine hydroxymethyltransferase (MNXR2619_i), EC 2.1.2.1
   (6R)-5,10-methylenetetrahydrofolate + H2O + glycine <-> L-serine + (6S)-5,6,7,8-tetrahydrofolate  (intracellular)
   Genes: glyA or MetaCyc_GH86_1818_MONOMER

14. 10-Formyltetrahydrofolate amidohydrolase (MNXR2317_i), EC 3.5.1.10
   H2O + 10-formyltetrahydrofolate(2-) <-> H(+) + formate + (6S)-5,6,7,8-tetrahydrofolate  (intracellular)
   Genes: purU1 or MetaCyc_GH86_3434_MONOMER

15. Formate:tetrahydrofolate ligase (ADP-forming) (MNXR2319_i), EC 3.5.4.9, 6.3.4.3
   ATP + formate + (6S)-5,6,7,8-tetrahydrofolate <-> 10-formyltetrahydrofolate(2-) + ADP + phosphate  (intracellular)
   Genes: purT or purH or purN or MetaCyc_GH86_2142_MONOMER

16. 5,10-Methenyltetrahydrofolate 5-hydrolase (decyclizing) (MNXR3641_i), EC 3.5.4.9, 6.3.4.3
   H2O + (6R)-5,10-methenyltetrahydrofolate <-> H(+) + 10-formyltetrahydrofolate(2-)  (intracellular)
   Genes: folD or MetaCyc_GH86_2142_MONOMER

17. 10-Formyltetrahydrofolate:L-methionyl-tRNA N-formyltransferase (MNXR55425_i), EC 2.1.2.9
   (6S)-5,6,7,8-tetrahydrofolate + N-formylmethionyl-tRNA(fMet) <-> 10-formyltetrahydrofolate(2-) + Met-tRNA(Met)  (intracellular)
   Genes: fmt

18. R04326 (MNXR15637_i), EC 2.1.2.2
   H2O + N(1)-(5-phospho-D-ribosyl)glycinamide(1-) + (6R)-5,10-methenyltetrahydrofolate <-> 2 H(+) + N(2)-formyl-N(1)-(5-phospho-D-ribosyl)glycinamide(2-) + (6S)-5,6,7,8-tetrahydrofolate  (intracellular)
   Genes: purT or purN

19. 5,6,7,8-tetrahydrofolate:NAD+ oxidoreductase (MNXR14706_i), EC 1.5.1.3
   2 H(+) + 2 NADH(2-) + folate <-> (6S)-5,6,7,8-tetrahydrofolate + 2 NAD(+)  (intracellular)
   Genes: folA

20. 5,10-methylenetetrahydrofolate:NAD+ oxidoreductase (MNXR3643_i), EC 1.5.1.15, 1.5.1.5
   (6R)-5,10-methylenetetrahydrofolate + NAD(+) <-> NADH(2-) + (6R)-5,10-methenyltetrahydrofolate  (intracellular)
   Genes: folD or MetaCyc_GH86_2142_MONOMER

21. 5,10-methylenetetrahydrofolate:NADP+ oxidoreductase (MNXR3642_i), EC 1.5.1.5
   (6R)-5,10-methylenetetrahydrofolate + NADP(+) <-> (6R)-5,10-methenyltetrahydrofolate + NADPH  (intracellular)
   Genes: folD or MetaCyc_GH86_2142_MONOMER

22. 5-Formyltetrahydrofolate cyclo-ligase (ADP-forming) (MNXR55443_i), EC 6.3.3.2
   H(+) + ATP + 5-Formyltetrahydrofolate <-> H(+) + (6R)-5,10-methenyltetrahydrofolate + ADP + phosphate  (intracellular)
   Genes: BDGL_000314

23. 5,6,7,8-tetrahydrofolate:NADP+ oxidoreductase (MNXR14707_i), EC 1.5.1.3
   2 H(+) + 2 NADPH + folate <-> 2 NADP(+) + (6S)-5,6,7,8-tetrahydrofolate  (intracellular)
   Genes: folA

24. 5-Formiminotetrahydrofolate:L-glutamate N-formiminotransferase (MNXR32839_i), EC 2.1.2.5, 4.3.1.4
   L-glutamate + 5-formimidoyltetrahydrofolate(2-) <-> N-formimidoyl-L-glutamate(1-) + (6S)-5,6,7,8-tetrahydrofolate  (intracellular)
   Genes: hutG

25. 5,10-Methylenetetrahydrofolate:D-alanine 2-hydroxymethyltransferase (MNXR14750_i), EC 2.1.2.7
   D-alanine zwitterion + (6R)-5,10-methylenetetrahydrofolate + H2O <-> 2-methylserine zwitterion + (6S)-5,6,7,8-tetrahydrofolate  (intracellular)
   Genes: glyA

26. S-aminomethyldihydrolipoylprotein:(6S)-tetrahydrofolate aminomethyltransferase (ammonia-forming) (MNXR55550_i), EC 2.1.2.10
   NH4(+) + dihydrolipoylprotein + (6R)-5,10-methylenetetrahydrofolate <-> (6S)-5,6,7,8-tetrahydrofolate + S(8)-aminomethyldihydrolipoylprotein  (intracellular)
   Genes: glyA